Delftia acidovorans SPH-1 (cgj-tang/MAMBO_MCMC_run): Alanine and Aspartate Metabolism
Organism: Delftia acidovorans
11 reactions and 22 genes.
The model file names no subsystems; reactions are grouped by the subsystem or pathway that their identifiers have in BiGG, VMH, KEGG or MetaCyc, so a group may be only a fragment of its pathway.

reaction | equation | compartment | EC | gene rule | PMID
alanine racemase | L-alanine <=> D-alanine | cytosol | 5.1.1.1 | 398578.3.peg.310 | -
D-alanine--D-alanine ligase (EC 6.3.2.4) | 2 D-alanine + ATP => ADP + D-Alanyl-D-alanine + H+ + phosphate | cytosol | 6.3.2.4 | Unknown | -
D-Amino acid dehydrogenase | D-alanine + FAD + H2O => FADH2 + Ammonium + pyruvate | cytosol | 1.4.99.1 | g.1274.peg.5848 or g.1274.peg.4738 or g.1274.peg.4777 or g.1274.peg.2066 | -
L-alanine transaminase | 2-Oxoglutarate + L-alanine <=> L-glutamate(1-) + pyruvate | cytosol | 2.6.1.2 | 398578.3.peg.5202 | -
aspartate transaminase | 2-Oxoglutarate + L-aspartate(1-) <=> L-glutamate(1-) + Oxaloacetate | cytosol | 2.6.1.1 | 398578.3.peg.2808 or 398578.3.peg.2834 or 398578.3.peg.3523 or 398578.3.peg.3986 or 398578.3.peg.4270 or 398578.3.peg.5653 or 398578.3.peg.5750 | -
ala-L[c]:3-oxopropanoate aminotransferase | 2-methyl-3-oxopropanoate + L-alanine <=> (S)-3-aminoisobutyric acid + pyruvate | cytosol | 2.6.1.18 | g.1274.peg.5365 | -
N-Acetyl-L-aspartate amidohydrolase | N-acetyl-L-aspartate(2-) + H2O => acetate + L-aspartate(1-) | cytosol | 3.5.1.15 | g.1274.peg.5214 | -
argininosuccinate synthase, reversible | L-aspartate(1-) + ATP + L-citrulline <=> AMP + N(omega)-(L-Arginino)succinate + H+ + Diphosphate | cytosol | 6.3.4.5 | 398578.3.peg.4758 | -
L-aspartate oxidase | L-aspartate(1-) + H2O + O2 => Hydrogen peroxide + Ammonium + Oxaloacetate | cytosol | 1.4.3.16 | g.1274.peg.1825 | -
L-aspartase | L-aspartate(1-) => Fumarate + Ammonium | cytosol | 4.3.1.1 | 398578.3.peg.2502 | -
L-Asparagine amidohydrolase Alanine and aspartate metabolism / Cyanoamino acid metabolism / Nitrogen metabolism EC:3.5.1.1 EC:3.5.1.38 | L-asparagine + H2O => L-aspartate(1-) + Ammonium | cytosol | 3.5.1.38 | 398578.3.peg.3553 or 398578.3.peg.563 or 398578.3.peg.889 | -

Genes: Unknown, 398578.3.peg.310, 398578.3.peg.5202, 398578.3.peg.4758, g.1274.peg.1825, 398578.3.peg.2502, 398578.3.peg.2808, 398578.3.peg.2834, 398578.3.peg.3523, 398578.3.peg.3986, 398578.3.peg.4270, 398578.3.peg.5653, 398578.3.peg.5750, g.1274.peg.5848, g.1274.peg.4738, g.1274.peg.4777, g.1274.peg.2066, g.1274.peg.5365, g.1274.peg.5214, 398578.3.peg.3553, 398578.3.peg.563, 398578.3.peg.889